Folate Metabolism in an organism or community that the file does not name
Subsystem of P3_B1 (Mvgnu/glyclact), a genome-scale metabolic model of an organism or community that the file does not name. It holds 8 reactions and 6 genes.
The model file names no subsystems; reactions are grouped by the subsystem or pathway that their identifiers have in BiGG, VMH, KEGG or MetaCyc, so a group may be only a fragment of its pathway.

reaction | equation | compartment | EC | gene rule | PMID
Folate reductase | Folate + NADPH + H+ -> 7,8-Dihydrofolate + NADP+ | cytosol | 1.5.1.3 | HABNMBOG_00666 | -
Formate-tetrahydrofolate ligase | ATP + Formate + 5,6,7,8-Tetrahydrofolate -> 10-Formyltetrahydrofolate + ADP + Phosphate | cytosol | 6.3.4.3 | HABNMBOG_01652 | -
Methenyltetrahydrofolate cyclohydrolase | H2O + 5,10-Methenyltetrahydrofolate <-> 10-Formyltetrahydrofolate + H+ | cytosol | 1.5.1.15, 3.5.4.9 | HABNMBOG_01562 | -
Glycolaldehyde dehydrogenase | Glycolaldehyde + H2O + NAD+ -> Glycolate + 2 H+ + NADH | cytosol | 1.2.1.21 | - | -
2-amino-4-hydroxy-6-hydroxymethyldihydropteridine diphosphokinase | 2 Amino 4 hydroxy 6 hydroxymethyl 7 8 dihydropteridine + ATP -> 2 Amino 4 hydroxy 6 hydroxymethyl 7 8 dihydropteridine diphosphate + AMP + H+ | cytosol | - | HABNMBOG_00661 | -
Dihydropteroate synthase | 2 Amino 4 hydroxy 6 hydroxymethyl 7 8 dihydropteridine diphosphate + 4-Aminobenzoate -> Dihydropteroate + Diphosphate | cytosol | 2.5.1.15 | HABNMBOG_00660 | -
Methylenetetrahydrofolate dehydrogenase (NADP) | 5,10-Methylenetetrahydrofolate + NADP+ <-> 5,10-Methenyltetrahydrofolate + NADPH | cytosol | 1.5.1.5 | HABNMBOG_01562 | -
5 10 methylenetetrahydrofolatereductase  NADPH | 2 H+ + 5,10-Methylenetetrahydrofolate + NADPH -> 5-Methyltetrahydrofolate + NADP+ | cytosol | 1.5.1.20 | HABNMBOG_01249 | -